pair7_40-310GAP (csiro/PLUM): Tyrosine, Tryptophan, and Phenylalanine Metabolism
Organism: Pseudomonas aeruginosa PAO1
10 reactions and 15 genes.
The model file names no subsystems; reactions are grouped by the subsystem or pathway that their identifiers have in BiGG, VMH, KEGG or MetaCyc, so a group may be only a fragment of its pathway.

1. anthranilate phosphoribosyltransferase, EC 2.4.2.18
   Anthranilate + 5-Phospho-alpha-D-ribose 1-diphosphate -> Diphosphate + N-(5-Phospho-D-ribosyl)anthranilate  (cytosol)
   Genes: trpD [PA0650]

2. 3-dehydroquinate synthase, EC 4.2.3.4
   2-Dehydro-3-deoxy-D-arabino-heptonate 7-phosphate -> 3-Dehydroquinate + Phosphate  (cytosol)
   Genes: aroB [PA5038]

3. indole-3-glycerol-phosphate synthase, EC 4.1.1.48
   1-(2-Carboxyphenylamino)-1-deoxy-D-ribulose 5-phosphate + H+ -> C'-(3-Indolyl)-glycerol 3-phosphate + CO2 + H2O  (cytosol)
   Genes: trpC [PA0651]

4. tryptophan synthase (indoleglycerol phosphate), EC 4.2.1.20
   C'-(3-Indolyl)-glycerol 3-phosphate + L-Serine -> Glyceraldehyde 3-phosphate + H2O + L-Tryptophan  (cytosol)
   Genes: trpA [PA0035] and trpB [PA0036]

5. 3-phosphoshikimate 1-carboxyvinyltransferase, EC 2.5.1.19
   Phosphoenolpyruvate + Shikimate 5-phosphate <-> 5-O-(1-Carboxyvinyl)-3-phosphoshikimate + Phosphate  (cytosol)
   Genes: PA3164

6. chorismate synthase, EC 4.2.3.5
   5-O-(1-Carboxyvinyl)-3-phosphoshikimate -> Chorismate + Phosphate  (cytosol)
   Genes: aroC [PA1681]

7. chorismate mutase, EC 5.4.99.5
   Chorismate -> Prephenate  (cytosol)
   Genes: pheA [PA3166]

8. prephenate dehydrogenase, EC 1.3.1.12
   NAD+ + Prephenate -> 3-(4-Hydroxyphenyl)pyruvate + CO2 + NADH  (cytosol)
   Genes: PA3164

9. tyrosine transaminase, EC 2.6.1.1, 2.6.1.5, 2.6.1.57
   2-Oxoglutarate + L-Tyrosine <-> 3-(4-Hydroxyphenyl)pyruvate + L-Glutamate  (cytosol)
   Genes: PA4722 or PA3798 or PA4132 or PA2032 or PA2828 or PA2897 or PA3659

10. prephenate dehydratase, EC 4.2.1.51, 4.2.1.91
   H+ + Prephenate -> CO2 + H2O + Phenylpyruvate  (cytosol)
   Genes: pheA [PA3166]

Genes: trpD, pheA, aroC, aroB, trpC, PA3164, trpA, trpB, PA4722, PA3798, PA4132, PA2032, PA2828, PA2897, PA3659